Cardiolipin Biosynthesis CL(i-16:0/a-17:0/18:2(9Z,11Z)/i-21:0) (SMP0422659, PW436026)

Organism: Mus musculus
Category: Metabolite Pathway / Metabolic
Propagated by homology from PW374993

Summary:
Cardiolipin (CL) is an important component of the inner mitochondrial membrane where it constitutes about 20% of the total lipid composition. It is essential for the optimal function of numerous enzymes that are involved in mitochondrial energy metabolism (Wikipedia). Cardiolipin biosynthesis occurs mainly in the mitochondria, but there also exists an alternative synthesis route for CDP-diacylglycerol that takes place in the endoplasmic reticulum. This second route may supplement this pathway. All membrane-localized enzymes are coloured dark green in the image. First, dihydroxyacetone phosphate (or glycerone phosphate) from glycolysis is used by the cytosolic enzyme glycerol-3-phosphate dehydrogenase [NAD(+)] to synthesize sn-glycerol 3-phosphate. Second, the mitochondrial outer membrane enzyme glycerol-3-phosphate acyltransferase esterifies an acyl-group to the sn-1 position of sn-glycerol 3-phosphate to form 1-acyl-sn-glycerol 3-phosphate (lysophosphatidic acid or LPA). Third, the enzyme 1-acyl-sn-glycerol-3-phosphate acyltransferase converts LPA into phosphatidic acid (PA or 1,2-diacyl-sn-glycerol 3-phosphate) by esterifying an acyl-group to the sn-2 position of the glycerol backbone. PA is then transferred to the inner mitochondrial membrane to continue cardiolipin synthesis. Fourth, magnesium-dependent phosphatidate cytidylyltransferase catalyzes the conversion of PA into CDP-diacylglycerol. Fifth, CDP-diacylglycerol--glycerol-3-phosphate 3-phosphatidyltransferase synthesizes phosphatidylglycerophosphate (PGP). Sixth, phosphatidylglycerophosphatase and protein-tyrosine phosphatase dephosphorylates PGP to form phosphatidylglycerol (PG). Last, cardiolipin synthase catalyzes the synthesis of cardiolipin by transferring a phosphatidyl group from a second CDP-diacylglycerol to PG. It requires a divalent metal cation cofactor.

Reactions among these elements:
1. Dihydroxyacetone phosphate + NADH => Glycerol 3-phosphate + NAD; catalyst: Glycerol-3-phosphate dehydrogenase [NAD(+)], cytoplasmic (Gpd1)

Proteins:
Glycerol-3-phosphate dehydrogenase [NAD(+)], cytoplasmic (Gpd1, P13707); Glycerol-3-phosphate dehydrogenase [NAD(+)], cytoplasmic (Gpd1, Q5DTS5); 1-Acyl-sn-glycerol-3-phosphate acyltransferase epsilon (Agpat5, Q9D1E8); 1-acyl-sn-glycerol-3-phosphate acyltransferase epsilon (Agpat5, Q8CGN6); Phosphatidate cytidylyltransferase 2 (Cds2, Q99L43); Phosphatidate cytidylyltransferase 2 (Cds2, Q6NSU1); CDP-diacylglycerol--glycerol-3-phosphate 3-phosphatidyltransferase, mitochondrial (Pgs1, Q8BHF7); CDP-diacylglycerol--glycerol-3-phosphate 3-phosphatidyltransferase, mitochondrial (Pgs1, Q8R4R7); Phosphatidylglycerophosphatase and protein-tyrosine phosphatase 1 (Ptpmt1, Q66GT5); Phosphatidylglycerophosphatase and protein-tyrosine phosphatase 1 (Ptpmt1, Q9D622); Glycerol-3-phosphate acyltransferase; Cardiolipin synthase

Genes in the diagram:
Gpam, Crls1

Metabolites:
Anteisoheptadecanoyl-CoA; CDP-DG(18:2(9Z,11Z)/i-21:0); CDP-DG(i-16:0/a-17:0); Coenzyme A; Cytidine monophosphate; Cytidine triphosphate; Dihydroxyacetone phosphate; Glycerol 3-phosphate; Hydrogen Ion; Isohexadecanoyl-CoA; NAD; NADH; PG(16:0/16:0); Phosphate; Pyrophosphate; Water

References:
PMID 3027100, PMID 3755721, PMID 3015943, PMID 1721057, PMID 16682971, PMID 16141072